Thiomicrospira denitrificans ATCC 33889 SEED model (ModelSEED/ProjectNotebooks): Lysine Biosynthesis DAP Pathway
Organism: Sulfurimonas denitrificans DSM 1251
7 reactions and 7 genes.

1. N-Succinyl-LL-2,6-diaminoheptanedioate amidohydrolase (rxn01973), EC 3.5.1.18
   H2O + N-Succinyl-L-2,6-diaminopimelate <=> Succinate + LL-2,6-Diaminopimelate  (cytosol)
   Genes: peg.767

2. LL-2,6-Diaminoheptanedioate 2-epimerase (rxn01974), EC 5.1.1.7
   LL-2,6-Diaminopimelate <=> meso-2,6-Diaminopimelate  (cytosol)
   Genes: peg.661

3. meso-2,6-Diaminoheptanedioate carboxy-lyase (rxn00313), EC 4.1.1.20
   H+ + meso-2,6-Diaminopimelate => CO2 + L-Lysine  (cytosol)
   Genes: peg.1658

4. Succinyl-CoA:2,3,4,5-tetrahydropyridine-2,6-dicarboxylate (rxn03031), EC 2.3.1.117
   H2O + Succinyl-CoA + tetrahydrodipicolinate <=> CoA + N-Succinyl-L-2-amino-6-oxopimelate  (cytosol)
   Genes: peg.1925

5. N-Succinyl-L-2,6-diaminoheptanedioate:2-ocoglytarate (rxn03087), EC 2.6.1.17
   2-Oxoglutarate + N-Succinyl-L-2,6-diaminopimelate <=> L-Glutamate + N-Succinyl-L-2-amino-6-oxopimelate  (cytosol)
   Genes: peg.950

6. 2,3,4,5-Tetrahydrodipicolinate:NADP+ oxidoreductase (rxn02929), EC 1.3.1.26
   NADP + tetrahydrodipicolinate <=> NADPH + H+ + Dihydrodipicolinate  (cytosol)
   Genes: peg.1961

7. L-Aspartate-4-semialdehyde hydro-lyase (adding pyruvate and (rxn01644), EC 4.2.1.52
   Pyruvate + L-Aspartate4-semialdehyde => 2 H2O + H+ + Dihydrodipicolinate  (cytosol)
   Genes: peg.420

Genes: peg.767, peg.1925, peg.1961, peg.1658, peg.950, peg.661, peg.420